SRR22360846_bin.1 (ParkinsonLab/Chicken_microbiome): 2,4,6-trichlorophenol degradation
Organism: an organism or community that the file does not name
3 reactions and 1 gene.

reaction | equation | compartment | EC | gene rule | PMID
3-oxoadipate:NAD+ oxidoreductase | H+ + NADH + Maleylacetate => NAD + 3-Oxoadipate | cytosol | 1.3.1.32 | k141_73194_12481_11060 | -
3-oxoadipate:NADP+ oxidoreductase | H+ + NADPH + Maleylacetate => NADP + 3-Oxoadipate | cytosol | 1.3.1.32 | k141_73194_12481_11060 | -
maleylacetate reductase | H+ + NADH + 5-Methylmaleylacetate => NAD + 2-Methyl-3-oxoadipate | cytosol | 1.3.1.32 | k141_73194_12481_11060 | -